One subsystem of S3_Dataset (fcentler/microbialSim), a genome-scale metabolic model of an organism or community that the file does not name: 7 reactions.

1. Carbohydrate synthesis
   0.06 Galactan (poly-glycogen) + 1.27 Glycogen C6H10O5 + 2.49 Poly-N-acetylgalactosamine + 1.6 Poly-D-glucuronate ⇌ Biomass – carbohydrate component  (cytoplasm)

2. Biomass reaction
   47 ATP + 0.01 Biomass – carbohydrate component + 0.04 Biomass – DNA component + 47 H2O + 0.05 Biomass – lipid component + 0.63 Biomass – protein component + 0.24 Biomass – RNA component + 0.04 Biomass – trace component ⇌ 47 ADP + 47 H+ + 47 Phosphate  (cytoplasm)

3. Biomass rxn – DNA component
   0.58 dATP + 0.44 dCTP + 0.44 dGTP + 0.59 dTTP ⇌ Biomass – DNA component + 2.05 Diphosphate  (cytoplasm)

4. Biomass rxn – lipid component
   0.057 2-O-(3'-hydroxy)phytanyl-3-O-phytanyl-sn-glycero-l-phosphoethanolamine + 0.214 2-O-(3'-hydroxy)phytanyl-3-O-phytanyl-sn-glycerol-1-phospho-3'-sn-glycerol + 0.287 2-O-(3'-hydroxyl)phytanyl-3-O-phytanyl-sn-glycero-1-phospho-myo-inositol + 0.244 2-O-(3'-hydroxy)phytanyl-3-O-phytanyl-sn-glycero-l-phosphoserine + 0.005 2,3-O-phytanyl-sn-glycero-1-phosphoethanolamine + 0.005 2,3-di-O-phytanyl-sn-glycerol-1-phospho-3'-sn-glycerol + 0.027 2,3-O-phytanyl-sn-glycero-1-phospho-myo-inositol + 0.011 2,3-O-phytanyl-sn-glycero-1-phosphoserine + 0.148 glucosaminyl archaetidyl-myo-inositol ⇌ Biomass – lipid component  (cytoplasm)

5. Biomass rxn – protein component
   0.62 L-Alanine + 0.4 L-Arginine + 0.4 L-Asparagine + 0.48 L-Aspartate + 0.11 L-Cysteine + 0.23 L-Glutamine + 0.71 L-Glutamate + 0.65 Glycine + 0.15 L-Histidine + 0.66 L-Isoleucine + 0.85 L-Leucine + 0.59 L-Lysine + 0.21 L-Methionine + 0.4 L-Phenylalanine + 0.36 L-Proline + 0.62 L-Serine + 0.49 L-Threonine + 0.09 L-Tryptophan + 0.33 L-Tyrosine + 0.62 L-Valine ⇌ Biomass – protein component  (cytoplasm)

6. Biomass rxn – RNA component
   0.48 ATP + 0.42 CTP + 0.5 GTP + 0.6 UTP ⇌ 2 Diphosphate + Biomass – RNA component  (cytoplasm)

7. Biomass rxn – trace component
   0.0009 Acetyl-CoA + 0.044 Adenosylcobalamin-HBI + 0.00929 AMP + 6e-05 CoA + 0.00464 coenzyme b + 0.191 coenzyme m + 5e-05 coenzyme F390 (adenosine) + 5e-05 coenzyme F390 (guanosine) + 0.00037 coenzyme ferredoxin 420-2 (oxidized) + 0.00028 coenzyme ferredoxin 420-3 + 0.00371 coenzyme ferredoxin 420-4 + 0.00279 coenzyme ferredoxin 420-5 + 9e-05 coenzyme ferredoxin 420-6 + 1e-05 coenzyme ferredoxin 420-7 + 0.019 coenzyme F430 + 0.219 5,6,7,8-tetrahydromethanopterin + 0.044 sym-Homospermidine + 0.191 Methanofuran b + 0.0204 NAD+ + 0.00093 NADH + 0.00093 NADP+ + 0.00371 NADPH + 0.243 Putrescine + 3e-05 Succinyl-CoA + 0.00093 5,6,7,8-Tetrahydrofolate ⇌ Biomass – trace component  (cytoplasm)

Subsystem: Biomass